A KEGG organism pathway
Organism: Suncus etruscus (white-toothed pygmy shrew) (Eukaryotes > Animals > Mammals > Eulipotyphla) (part 1 of 3)
Projected from a reference pathway through KEGG orthologs, so not all of it need apply to this organism.

Reaction sequence 1
(1) Glycine <=> 5-Aminolevulinate. Succinyl-CoA + Glycine <=> 5-Aminolevulinate + CoA + CO2 (R00830, EC 2.3.1.37). Catalysed by 5-aminolevulinate synthase: ALAS2 (125999200), ALAS1 (126013570).
(2) 5-Aminolevulinate <=> Porphobilinogen. 2 5-Aminolevulinate <=> Porphobilinogen + 2 H2O (R00036, EC 4.2.1.24). Catalysed by porphobilinogen synthase: ALAD (126024428).
(3) Porphobilinogen <=> Hydroxymethylbilane. 4 Porphobilinogen + H2O <=> Hydroxymethylbilane + 4 Ammonia (R00084, EC 2.5.1.61). Catalysed by hydroxymethylbilane synthase: HMBS (126016173).
(4) Hydroxymethylbilane <=> Uroporphyrinogen III. Hydroxymethylbilane <=> Uroporphyrinogen III + H2O (R03165, EC 4.2.1.75). Catalysed by uroporphyrinogen-III synthase: UROS (125994954).
(5) Uroporphyrinogen III <=> Coproporphyrinogen III. Uroporphyrinogen III <=> Coproporphyrinogen III + 4 CO2 (R03197, EC 4.1.1.37). Catalysed by uroporphyrinogen decarboxylase: 126011181, 126011428.
(6) Coproporphyrinogen III <=> Protoporphyrinogen IX. Coproporphyrinogen III + Oxygen <=> Protoporphyrinogen IX + 2 CO2 + 2 H2O (R03220, EC 1.3.3.3). Catalysed by coproporphyrinogen III oxidase: CPOX (126025854).
(7) Protoporphyrinogen IX <=> Protoporphyrin. Protoporphyrinogen IX + 3 Oxygen <=> Protoporphyrin + 3 Hydrogen peroxide (R03222, EC 1.3.3.4). Catalysed by protoporphyrinogen/coproporphyrinogen III oxidase: PPOX (126013852).
(8) Protoporphyrin <=> Heme. Protoporphyrin + Fe2+ <=> Heme + 2 H+ (R00310, EC 4.98.1.1). Catalysed by protoporphyrin/coproporphyrin ferrochelatase: FECH (126020605).

Reaction sequence 2
(1) Acetyl-CoA <=> Acetoacetyl-CoA. 2 Acetyl-CoA <=> CoA + Acetoacetyl-CoA (R00238, EC 2.3.1.16, 2.3.1.9). Catalysed by acetyl-CoA C-acetyltransferase: ACAT2 (125996441), ACAT1 (126016460); acetyl-CoA acyltransferase 2: ACAA2 (126020085); acetyl-CoA acyltransferase: HADHB (126024036); acetyl-CoA acyltransferase 1: ACAA1 (125998143).
(2) Acetoacetyl-CoA + Acetyl-CoA <=> (S)-3-Hydroxy-3-methylglutaryl-CoA. (S)-3-Hydroxy-3-methylglutaryl-CoA + CoA <=> Acetyl-CoA + H2O + Acetoacetyl-CoA (R01978, EC 2.3.3.10). Catalysed by hydroxymethylglutaryl-CoA synthase: HMGCS2 (125997482), HMGCS1 (126001068), 126006414.
(3) (S)-3-Hydroxy-3-methylglutaryl-CoA <=> (R)-Mevalonate. (R)-Mevalonate + CoA + 2 NADP+ <=> (S)-3-Hydroxy-3-methylglutaryl-CoA + 2 NADPH + 2 H+ (R02082, EC 1.1.1.34). Catalysed by hydroxymethylglutaryl-CoA reductase (NADPH): HMGCR (126001477).
(4) (R)-Mevalonate <=> (R)-5-Phosphomevalonate. ATP + (R)-Mevalonate <=> ADP + (R)-5-Phosphomevalonate (R02245, EC 2.7.1.36). Catalysed by mevalonate kinase: MVK (126000633).
(5) (R)-5-Phosphomevalonate <=> (R)-5-Diphosphomevalonate. ATP + (R)-5-Phosphomevalonate <=> ADP + (R)-5-Diphosphomevalonate (R03245, EC 2.7.4.2). Catalysed by phosphomevalonate kinase: PMVK (126020765).
(6) (R)-5-Diphosphomevalonate <=> Isopentenyl diphosphate. ATP + (R)-5-Diphosphomevalonate <=> ADP + Orthophosphate + Isopentenyl diphosphate + CO2 (R01121, EC 4.1.1.33). Catalysed by diphosphomevalonate decarboxylase: MVD (126027751).
(7) Isopentenyl diphosphate <=> Dimethylallyl diphosphate (R01123, EC 5.3.3.2). Catalysed by isopentenyl-diphosphate Delta-isomerase: 126013261, 126014190, 126014192, 126014193, 126014195, 126014198.

Reaction sequence 3
(1) Dimethylallyl diphosphate + Isopentenyl diphosphate <=> Geranyl diphosphate. Dimethylallyl diphosphate + Isopentenyl diphosphate <=> Diphosphate + Geranyl diphosphate (R01658, EC 2.5.1.1). Catalysed by farnesyl diphosphate synthase: 125999449, 126006448, FDPS (126020728), 126020738, 126020739; geranylgeranyl diphosphate synthase, type III: GGPS1 (126030761).
(2) Geranyl diphosphate + Isopentenyl diphosphate <=> trans,trans-Farnesyl diphosphate. Geranyl diphosphate + Isopentenyl diphosphate <=> Diphosphate + trans,trans-Farnesyl diphosphate (R02003, EC 2.5.1.10). Catalysed by farnesyl diphosphate synthase: 125999449, 126006448, FDPS, 126020738, 126020739; geranylgeranyl diphosphate synthase, type III: GGPS1.
(3) trans,trans-Farnesyl diphosphate + Isopentenyl diphosphate <=> Geranylgeranyl diphosphate. trans,trans-Farnesyl diphosphate + Isopentenyl diphosphate <=> Diphosphate + Geranylgeranyl diphosphate (R02061, EC 2.5.1.29). Catalysed by geranylgeranyl diphosphate synthase, type III: GGPS1.

Reaction sequence 4 (genes listed for only part of it)
(1) trans,trans-Farnesyl diphosphate <=> Presqualene diphosphate. 2 trans,trans-Farnesyl diphosphate <=> Diphosphate + Presqualene diphosphate (R00702, EC 2.5.1.21). Catalysed by farnesyl-diphosphate farnesyltransferase: FDFT1 (126005816).
(2) Presqualene diphosphate <=> Squalene. Presqualene diphosphate + NADPH + H+ <=> Diphosphate + Squalene + NADP+ (R02872, EC 2.5.1.21). Catalysed by farnesyl-diphosphate farnesyltransferase: FDFT1.
(3) Squalene <=> (S)-2,3-Epoxysqualene. Squalene + Oxygen + [Reduced NADPH---hemoprotein reductase] <=> (S)-2,3-Epoxysqualene + [Oxidized NADPH---hemoprotein reductase] + H2O (R02874, EC 1.14.14.17). Catalysed by squalene monooxygenase: SQLE (125997173).
(4) (S)-2,3-Epoxysqualene <=> Lanosterol (R03199, EC 5.4.99.7). Catalysed by lanosterol synthase: LSS (126025669).
(5) Lanosterol <=> 4,4-Dimethyl-5alpha-cholesta-8,14,24-trien-3beta-ol. Lanosterol + 3 [Reduced NADPH---hemoprotein reductase] + 3 Oxygen <=> 4,4-Dimethyl-5alpha-cholesta-8,14,24-trien-3beta-ol + Formate + 3 [Oxidized NADPH---hemoprotein reductase] + 4 H2O (R05640, EC 1.14.14.154). Catalysed by sterol 14alpha-demethylase: 126001748.
(6) 4,4-Dimethyl-5alpha-cholesta-8,14,24-trien-3beta-ol <=> 14-Demethyllanosterol. 14-Demethyllanosterol + NADP+ <=> 4,4-Dimethyl-5alpha-cholesta-8,14,24-trien-3beta-ol + NADPH + H+ (R05639, EC 1.3.1.70). Catalysed by Delta14-sterol reductase: TM7SF2 (126018036); Delta14-sterol reductase (lamin-B receptor): LBR (126013392).
(7) 14-Demethyllanosterol <=> 4alpha-Methylzymosterol-4-carboxylate. 14-Demethyllanosterol + 6 Ferrocytochrome b5 + 3 Oxygen + 6 H+ <=> 4alpha-Methylzymosterol-4-carboxylate + 6 Ferricytochrome b5 + 4 H2O (R07509, EC 1.14.18.9). Catalysed by methylsterol monooxygenase: MSMO1 (126006861).
(8) 4alpha-Methylzymosterol-4-carboxylate <=> 3-Keto-4-methylzymosterol. 4alpha-Methylzymosterol-4-carboxylate + NADP+ <=> 3-Keto-4-methylzymosterol + NADPH + H+ + CO2 (R07494, EC 1.1.1.170). Catalysed by sterol-4alpha-carboxylate 3-dehydrogenase (decarboxylating): NSDHL (125999448).
(9) 3-Keto-4-methylzymosterol <=> 4alpha-Methylzymosterol. 3-Keto-4-methylzymosterol + NADPH + H+ <=> 4alpha-Methylzymosterol + NADP+ (R07495, EC 1.1.1.270). Catalysed by 17beta-estradiol 17-dehydrogenase / 3beta-hydroxysteroid 3-dehydrogenase: HSD17B7 (126013452).
(10) 4alpha-Methylzymosterol <=> 4alpha-Carboxy-5alpha-cholesta-8,24-dien-3beta-ol. 4alpha-Methylzymosterol + 6 Ferrocytochrome b5 + 3 Oxygen + 6 H+ <=> 4alpha-Carboxy-5alpha-cholesta-8,24-dien-3beta-ol + 6 Ferricytochrome b5 + 4 H2O (R12403, EC 1.14.18.9). Catalysed by methylsterol monooxygenase: MSMO1.
(11) 4alpha-Carboxy-5alpha-cholesta-8,24-dien-3beta-ol <=> Zymosterone. 4alpha-Carboxy-5alpha-cholesta-8,24-dien-3beta-ol + NADP+ <=> Zymosterone + NADPH + H+ + CO2 (R12404, EC 1.1.1.170). Catalysed by sterol-4alpha-carboxylate 3-dehydrogenase (decarboxylating): NSDHL.
(12) Zymosterone <=> Zymosterol. Zymosterone + NADPH + H+ <=> Zymosterol + NADP+ (R12405, EC 1.1.1.270). Catalysed by 17beta-estradiol 17-dehydrogenase / 3beta-hydroxysteroid 3-dehydrogenase: HSD17B7.
(13) Zymosterol <=> Fecosterol. Reaction R04427. No gene is listed for this step.
(14) Fecosterol => Episterol. Reaction R07497. No gene is listed for this step.
(15) Episterol <=> 5-Dehydroepisterol. Episterol + 2 Ferrocytochrome b5 + Oxygen + 2 H+ <=> 5-Dehydroepisterol + 2 Ferricytochrome b5 + 2 H2O (R07491, EC 1.14.19.20). Catalysed by Delta7-sterol 5-desaturase: SC5D (126015444).
(16) 5-Dehydroepisterol <=> Ergosta-5,7,22,24(28)-tetraen-3beta-ol. Reaction R07506. No gene is listed for this step.
(17) Ergosta-5,7,22,24(28)-tetraen-3beta-ol <=> Ergosterol. Reaction R05641. No gene is listed for this step.
(18) Ergosterol => Vitamin D2. Ergosterol + hn <=> Vitamin D2 (R03677). Non-enzymatic.

Reaction sequence 5 (genes listed for only part of it)
(1) D-Ribulose 1,5-bisphosphate <=> 2-Phosphoglycolate + 3-Phospho-D-glycerate. Reaction R03140. No gene is listed for this step.
(2) 2-Phosphoglycolate <=> Glycolate. 2-Phosphoglycolate + H2O <=> Glycolate + Orthophosphate (R01334, EC 3.1.3.18). Catalysed by phosphoglycolate phosphatase: PGP (126001581).
(3) Glycolate + Oxygen <=> Glyoxylate + Hydrogen peroxide (R00475, EC 1.1.3.15). Catalysed by (S)-2-hydroxy-acid oxidase: HAO2 (125997543), HAO1 (126017388).
(4) Hydrogen peroxide <=> Oxygen. 2 Hydrogen peroxide <=> Oxygen + 2 H2O (R00009, EC 1.11.1.6). Catalysed by catalase: CAT (126017998).
(5) From the product of step 3: Glyoxylate + L-Glutamate <=> 2-Oxoglutarate + Glycine. Glycine + 2-Oxoglutarate <=> Glyoxylate + L-Glutamate (R00372, EC 2.6.1.44). Catalysed by alanine-glyoxylate transaminase / (R)-3-amino-2-methylpropionate-pyruvate transaminase: AGXT2 (126000012); alanine-glyoxylate transaminase / serine-glyoxylate transaminase / serine-pyruvate transaminase: AGXT (126008947).
* Alternative to step 5: Glyoxylate => Glycine. L-Alanine + Glyoxylate <=> Pyruvate + Glycine (R00369, EC 2.6.1.44). Catalysed by alanine-glyoxylate transaminase / (R)-3-amino-2-methylpropionate-pyruvate transaminase: AGXT2; alanine-glyoxylate transaminase / serine-glyoxylate transaminase / serine-pyruvate transaminase: AGXT.
(6) Glycine <=> L-Serine. 5,10-Methylenetetrahydrofolate + Glycine + H2O <=> Tetrahydrofolate + L-Serine (R00945, EC 2.1.2.1). Catalysed by glycine hydroxymethyltransferase: SHMT1 (126013693), SHMT2 (126022226).
(7) L-Serine + Glyoxylate <=> Hydroxypyruvate + Glycine (R00588, EC 2.6.1.45). Catalysed by alanine-glyoxylate transaminase / serine-glyoxylate transaminase / serine-pyruvate transaminase: AGXT.
(8) Hydroxypyruvate <=> D-Glycerate. D-Glycerate + NAD+ <=> Hydroxypyruvate + NADH + H+ (R01388, EC 1.1.1.81). Catalysed by glyoxylate/hydroxypyruvate reductase: GRHPR (126009377). Alternatively: D-Glycerate + NADP+ <=> Hydroxypyruvate + NADPH + H+ (R01392, EC 1.1.1.79, 1.1.1.81). Catalysed by glyoxylate/hydroxypyruvate reductase: GRHPR.
(9) D-Glycerate <=> 3-Phospho-D-glycerate. Reaction R01514. No gene is listed for this step.
(10) From the product of step 7: Glycine <=> Ammonia. Glycine + Tetrahydrofolate + NAD+ <=> 5,10-Methylenetetrahydrofolate + Ammonia + CO2 + NADH + H+ (R01221, EC 1.4.1.27). Catalysed by glycine cleavage system P protein (glycine dehydrogenase): GLDC (126012577); dihydrolipoyl dehydrogenase: DLD (126022408); glycine cleavage system T protein (aminomethyltransferase): AMT (126014072); glycine cleavage system H protein: 126020534, GCSH (126027285).

Reaction sequence 6 (genes listed for only part of it)
(1) Ammonia <=> L-Glutamine. ATP + L-Glutamate + Ammonia <=> ADP + Orthophosphate + L-Glutamine (R00253, EC 6.3.1.2). Catalysed by glutamine synthetase: GLUL (126013439).
(2) L-Glutamine <=> Carbamoyl phosphate. 2 ATP + L-Glutamine + HCO3- + H2O <=> 2 ADP + Orthophosphate + L-Glutamate + Carbamoyl phosphate (R00575, EC 6.3.5.5). Catalysed by carbamoyl-phosphate synthase / aspartate carbamoyltransferase / dihydroorotase: CAD (126023848).
(3) Carbamoyl phosphate <=> L-Citrulline. Carbamoyl phosphate + L-Ornithine <=> Orthophosphate + L-Citrulline (R01398, EC 2.1.3.3). Catalysed by ornithine carbamoyltransferase: OTC (125999129).
(4) L-Citrulline <=> N-(L-Arginino)succinate. ATP + L-Citrulline + L-Aspartate <=> AMP + Diphosphate + N-(L-Arginino)succinate (R01954, EC 6.3.4.5). Catalysed by argininosuccinate synthase: ASS1 (126009550).
(5) N-(L-Arginino)succinate <=> L-Arginine. N-(L-Arginino)succinate <=> Fumarate + L-Arginine (R01086, EC 4.3.2.1). Catalysed by argininosuccinate lyase: ASL (126031231).
(6) L-Arginine <=> CO2 + Ammonia. Reaction R13308. No gene is listed for this step.

Reaction sequence 7 (genes listed for only part of it)
(1) Acetyl-CoA + Oxaloacetate <=> Citrate. Citrate + CoA <=> Acetyl-CoA + H2O + Oxaloacetate (R00351, EC 2.3.3.1). Catalysed by citrate synthase: CS (126022975).
(2) Citrate <=> cis-Aconitate. Citrate <=> cis-Aconitate + H2O (R01325, EC 4.2.1.3). Catalysed by aconitate hydratase: ACO2 (126006214), ACO1 (126008886).
(3) cis-Aconitate <=> Isocitrate. Isocitrate <=> cis-Aconitate + H2O (R01900, EC 4.2.1.3). Catalysed by aconitate hydratase: ACO2, ACO1.
(4) Isocitrate <=> Glyoxylate. Reaction R00479. No gene is listed for this step.
(5) Acetyl-CoA + Glyoxylate => (S)-Malate. Reaction R00472 or R00473 then R10612. No gene is listed for this step.
(6) (S)-Malate <=> Oxaloacetate. (S)-Malate + NAD+ <=> Oxaloacetate + NADH + H+ (R00342, EC 1.1.1.37). Catalysed by malate dehydrogenase: 126011292, MDH1 (126024356); malate dehydrogenase: MDH2 (126029579).

Further reactions
* Obtusifoliol <=> 4alpha-Methyl-5alpha-ergosta-8,14,24(28)-trien-3beta-ol. Obtusifoliol + 3 [Reduced NADPH---hemoprotein reductase] + 3 Oxygen <=> 4alpha-Methyl-5alpha-ergosta-8,14,24(28)-trien-3beta-ol + Formate + 3 [Oxidized NADPH---hemoprotein reductase] + 4 H2O (R05731, EC 1.14.14.154). Catalysed by sterol 14alpha-demethylase: 126001748.
* 4alpha-Methyl-5alpha-ergosta-8,14,24(28)-trien-3beta-ol <=> 4alpha-Methylfecosterol. 4alpha-Methyl-5alpha-ergosta-8,14,24(28)-trien-3beta-ol + NADPH + H+ <=> 4alpha-Methylfecosterol + NADP+ (R07483, EC 1.3.1.70). Catalysed by Delta14-sterol reductase: TM7SF2.
* 4alpha-Methylfecosterol <=> 24-Methylenelophenol (R07484, EC 5.3.3.5). Catalysed by cholestenol Delta-isomerase: EBP (125999267).
* Delta7-Avenasterol <=> 5-Dehydroavenasterol. Delta7-Avenasterol + 2 Ferrocytochrome b5 + Oxygen + 2 H+ <=> 5-Dehydroavenasterol + 2 Ferricytochrome b5 + 2 H2O (R07486, EC 1.14.19.20). Catalysed by Delta7-sterol 5-desaturase: SC5D.
* 5-Dehydroavenasterol <=> Isofucosterol (R07487, EC 1.3.1.21). Catalysed by 7-dehydrocholesterol reductase: DHCR7 (126019059).
* Isofucosterol <=> beta-Sitosterol. Isofucosterol + NADPH + H+ <=> beta-Sitosterol + NADP+ (R07488, EC 1.3.1.-). Catalysed by Delta24-sterol reductase: DHCR24 (126011094).
* 5-Dehydroepisterol <=> 24-Methylenecholesterol (R07492, EC 1.3.1.21). Catalysed by 7-dehydrocholesterol reductase: DHCR7.
* 24-Methylenecholesterol <=> Campesterol. 24-Methylenecholesterol + NADPH + H+ <=> Campesterol + NADP+ (R07493, EC 1.3.1.-). Catalysed by Delta24-sterol reductase: DHCR24.
* OPC8-CoA <=> trans-2-Enoyl-OPC8-CoA. OPC8-CoA + FAD <=> trans-2-Enoyl-OPC8-CoA + FADH2 (R07888, EC 1.3.3.6). Catalysed by acyl-CoA oxidase: ACOX1 (126004317), ACOX3 (126020941).
* 3-Oxo-OPC8-CoA <=> OPC6-CoA. OPC6-CoA + Acetyl-CoA <=> CoA + 3-Oxo-OPC8-CoA (R07891, EC 2.3.1.16). Catalysed by acetyl-CoA acyltransferase 1: ACAA1.
* OPC6-CoA <=> trans-2-Enoyl-OPC6-CoA. OPC6-CoA + FAD <=> trans-2-Enoyl-OPC6-CoA + FADH2 (R07892, EC 1.3.3.6). Catalysed by acyl-CoA oxidase: ACOX1, ACOX3.
* 3-Oxo-OPC6-CoA <=> OPC4-CoA. OPC4-CoA + Acetyl-CoA <=> CoA + 3-Oxo-OPC6-CoA (R07895, EC 2.3.1.16). Catalysed by acetyl-CoA acyltransferase 1: ACAA1.
* OPC4-CoA <=> trans-2-Enoyl-OPC4-CoA. OPC4-CoA + FAD <=> trans-2-Enoyl-OPC4-CoA + FADH2 (R07896, EC 1.3.3.6). Catalysed by acyl-CoA oxidase: ACOX1, ACOX3.
* 3-Oxo-OPC4-CoA <=> (+)-7-Isojasmonic acid CoA. (+)-7-Isojasmonic acid CoA + Acetyl-CoA <=> CoA + 3-Oxo-OPC4-CoA (R07899, EC 2.3.1.16). Catalysed by acetyl-CoA acyltransferase 1: ACAA1.
* 3-Methyl-2-oxobutanoic acid <=> L-Valine. L-Valine + 2-Oxoglutarate <=> 3-Methyl-2-oxobutanoic acid + L-Glutamate (R01214, EC 2.6.1.42). Catalysed by branched-chain amino acid aminotransferase: BCAT1 (126022792), BCAT2 (126027224).
* (S)-3-Methyl-2-oxopentanoic acid <=> L-Isoleucine. L-Isoleucine + 2-Oxoglutarate <=> (S)-3-Methyl-2-oxopentanoic acid + L-Glutamate (R02199, EC 2.6.1.42). Catalysed by branched-chain amino acid aminotransferase: BCAT1, BCAT2.
* L-Glutamate <=> L-Glutamyl-tRNA(Glu). tRNA(Glu) + L-Glutamate + ATP <=> L-Glutamyl-tRNA(Glu) + Diphosphate + AMP (R05578, EC 6.1.1.17). Catalysed by glutamyl-tRNA synthetase: EARS2 (126030885); bifunctional glutamyl/prolyl-tRNA synthetase: EPRS1 (126003361).
* Riboflavin <=> FMN. ATP + Riboflavin <=> ADP + FMN (R00549, EC 2.7.1.26). Catalysed by riboflavin kinase: RFK (126003518).
* FMN <=> FAD. ATP + FMN <=> Diphosphate + FAD (R00161, EC 2.7.7.2). Catalysed by FAD synthetase: FLAD1 (126020746).
* 4-Hydroxybenzoate + all-trans-Polyprenyl diphosphate <=> 4-Hydroxy-3-polyprenylbenzoate. all-trans-Polyprenyl diphosphate + 4-Hydroxybenzoate <=> 4-Hydroxy-3-polyprenylbenzoate + Diphosphate (R05000, EC 2.5.1.39). Catalysed by 4-hydroxybenzoate polyprenyltransferase: COQ2 (126032619).
* 2-Methoxy-6-all-trans-polyprenyl-1,4-benzoquinol <=> 5-Methoxy-2-methyl-3-(all-trans-polyprenyl)benzene-1,4-diol. S-Adenosyl-L-methionine + 2-Methoxy-6-all-trans-polyprenyl-1,4-benzoquinol <=> S-Adenosyl-L-homocysteine + 5-Methoxy-2-methyl-3-(all-trans-polyprenyl)benzene-1,4-diol (R09737, EC 2.1.1.201). Catalysed by 2-methoxy-6-polyprenyl-1,4-benzoquinol methylase: COQ5 (126001019).
* 5-Methoxy-2-methyl-3-(all-trans-polyprenyl)benzene-1,4-diol <=> 3-Demethylubiquinol. 5-Methoxy-2-methyl-3-(all-trans-polyprenyl)benzene-1,4-diol + Reduced acceptor + Oxygen <=> 3-Demethylubiquinol + Acceptor + H2O (R12067, EC 1.14.99.60). Catalysed by 3-demethoxyubiquinol 3-hydroxylase: COQ7 (126030943).
* D-Fructose 6-phosphate <=> D-Mannose 6-phosphate. D-Mannose 6-phosphate <=> D-Fructose 6-phosphate (R00772, EC 5.3.1.8). Catalysed by mannose-6-phosphate isomerase: MPI (126015526).
* D-Mannose 6-phosphate <=> D-Mannose 1-phosphate (R01818, EC 5.4.2.8). Catalysed by phosphomannomutase: PMM2 (126001278), PMM1 (126006303).
* D-Mannose 1-phosphate <=> GDP-mannose. GTP + D-Mannose 1-phosphate <=> Diphosphate + GDP-mannose (R00885, EC 2.7.7.13). Catalysed by mannose-1-phosphate guanylyltransferase: GMPPA (126001115), GMPPB (126014069).
* L-Methionine <=> S-Adenosyl-L-methionine. Orthophosphate + Diphosphate + S-Adenosyl-L-methionine <=> ATP + L-Methionine + H2O (R00177, EC 2.5.1.6). Catalysed by S-adenosylmethionine synthetase: 126009230, MAT2B (126010965), MAT2A (126024496), MAT1A (126033695).
* L-Tryptophan <=> Tryptamine. L-Tryptophan <=> Tryptamine + CO2 (R00685, EC 4.1.1.105, 4.1.1.28). Catalysed by aromatic-L-amino-acid/L-tryptophan decarboxylase: DDC (126014154).
* Amylose <=> Starch (R02110, EC 2.4.1.18). Catalysed by 1,4-alpha-glucan branching enzyme: GBE1 (126025698).
* L-Aspartate <=> beta-Alanine. L-Aspartate <=> beta-Alanine + CO2 (R00489, EC 4.1.1.11, 4.1.1.15). Catalysed by glutamate decarboxylase: GAD1 (126009074), GAD2 (126014468); sulfinoalanine decarboxylase / aspartate 1-decarboxylase: GADL1 (125997877), CSAD (126022509).
* dTDP-glucose <=> dTDP-4-oxo-6-deoxy-D-glucose. dTDP-glucose <=> dTDP-4-oxo-6-deoxy-D-glucose + H2O (R06513, EC 4.2.1.46). Catalysed by dTDP-glucose 4,6-dehydratase: TGDS (126016160).
* Phenylpyruvate <=> L-Phenylalanine. L-Phenylalanine + 2-Oxoglutarate <=> Phenylpyruvate + L-Glutamate (R00694, EC 2.6.1.1, 2.6.1.5). Catalysed by tyrosine aminotransferase: TAT (126027393); aspartate aminotransferase, cytoplasmic: GOT1 (125994772), GOT1L1 (126007251); aspartate aminotransferase, mitochondrial: 126022095, GOT2 (126027151).
* 24-Methylenecholesterol <=> 24-epi-Campesterol. 24-Methylenecholesterol + NADPH + H+ <=> 24-epi-Campesterol + NADP+ (R11096, EC 1.3.1.-). Catalysed by Delta24-sterol reductase: DHCR24.
* trans,trans-Farnesyl diphosphate <=> ditrans,polycis-Polyprenyl diphosphate. trans,trans-Farnesyl diphosphate + n Isopentenyl diphosphate <=> ditrans,polycis-Polyprenyl diphosphate + n Diphosphate (R05556, EC 2.5.1.87). Catalysed by ditrans,polycis-polyprenyl diphosphate synthase: DHDDS (126011203); dehydrodolichyl diphosphate syntase complex subunit NUS1: NUS1 (126006037).
* trans,trans-Farnesyl diphosphate <=> all-trans-Decaprenyl diphosphate. trans,trans-Farnesyl diphosphate + 7 Isopentenyl diphosphate <=> all-trans-Decaprenyl diphosphate + 7 Diphosphate (R09249, EC 2.5.1.91). Catalysed by decaprenyl-diphosphate synthase subunit 1: PDSS1 (126014219); decaprenyl-diphosphate synthase subunit 2: PDSS2 (126005885).
* trans,trans-Farnesyl diphosphate <=> S-Farnesyl protein. trans,trans-Farnesyl diphosphate + Protein-cysteine <=> S-Farnesyl protein + Diphosphate (R09844, EC 2.5.1.58). Catalysed by protein farnesyltransferase subunit beta: FNTB (126004137); protein farnesyltransferase/geranylgeranyltransferase type-1 subunit alpha: FNTA (126006444), 126022430, 126024425.
* S-Farnesyl protein <=> Protein C-terminal S-farnesyl-L-cysteine. S-Farnesyl protein + H2O <=> Protein C-terminal S-farnesyl-L-cysteine + Peptide (R09845, EC 3.4.24.84). Catalysed by STE24 endopeptidase: 126004239, ZMPSTE24 (126011112); intramembrane prenyl-peptidase: RCE1 (126018102).
* Protein C-terminal S-farnesyl-L-cysteine <=> Protein C-terminal S-farnesyl-L-cysteine methyl ester. S-Adenosyl-L-methionine + Protein C-terminal S-farnesyl-L-cysteine <=> S-Adenosyl-L-homocysteine + Protein C-terminal S-farnesyl-L-cysteine methyl ester (R04496, EC 2.1.1.100). Catalysed by protein-S-isoprenylcysteine O-methyltransferase: ICMT (126011566).
* Farnesylcysteine <=> 2-trans,6-trans-Farnesal. Farnesylcysteine + Oxygen + H2O <=> 2-trans,6-trans-Farnesal + L-Cysteine + Hydrogen peroxide (R09562, EC 1.8.3.5, 1.8.3.6). Catalysed by prenylcysteine oxidase / farnesylcysteine lyase: PCYOX1 (126024624).
* Lanosterol <=> 4,4-Dimethyl-5alpha-cholesta-8,14,24-trien-3beta-ol. Lanosterol + 6 Reduced ferredoxin + 6 H+ + 3 Oxygen <=> 4,4-Dimethyl-5alpha-cholesta-8,14,24-trien-3beta-ol + Formate + 6 Oxidized ferredoxin + 4 H2O (R12323, EC 1.14.15.36). Catalysed by sterol 14alpha-demethylase: 126001748.
* Zymosterol <=> 5alpha-Cholest-8-en-3beta-ol. Zymosterol + NADPH + H+ <=> 5alpha-Cholest-8-en-3beta-ol + NADP+ (R07498, EC 1.3.1.72). Catalysed by Delta24-sterol reductase: DHCR24.
* Acyl-carrier protein + Malonyl-CoA <=> Malonyl-[acyl-carrier protein]. Malonyl-CoA + Acyl-carrier protein <=> CoA + Malonyl-[acyl-carrier protein] (R01626, EC 2.3.1.39). Catalysed by [acyl-carrier-protein] S-malonyltransferase: MCAT (126006188).
* Acetyl-CoA + Oxaloacetate <=> Citrate. ATP + Citrate + CoA <=> ADP + Orthophosphate + Acetyl-CoA + Oxaloacetate (R00352, EC 2.3.3.8). Catalysed by ATP citrate (pro-S)-lyase: ACLY (126020170).
* Acetyl-CoA <=> Malonyl-CoA. ATP + Acetyl-CoA + HCO3- <=> ADP + Orthophosphate + Malonyl-CoA (R00742, EC 6.4.1.2). Catalysed by acetyl-CoA carboxylase / biotin carboxylase 2: ACACB (126031109); acetyl-CoA carboxylase / biotin carboxylase 1: ACACA (126007770).
* Acetaldehyde <=> Acetate. Acetaldehyde + NAD+ + H2O <=> Acetate + NADH + H+ (R00710, EC 1.2.1.3). Catalysed by aldehyde dehydrogenase (NAD+): ALDH3A2 (126013692), ALDH1B1 (126023505), ALDH16A1 (126027186), ALDH2 (126031066); aldehyde dehydrogenase family 9 member A1: ALDH9A1 (126013406); aldehyde dehydrogenase family 7 member A1: ALDH7A1 (126006426).
* Acetate <=> Acetyl-CoA. ATP + Acetate + CoA <=> AMP + Diphosphate + Acetyl-CoA (R00235, EC 6.2.1.1). Catalysed by acetyl-CoA synthetase: ACSS1 (126013244), ACSS2 (126017503).
* Propanoyl-CoA + Acetyl-CoA <=> 2-Methylacetoacetyl-CoA. Propanoyl-CoA + Acetyl-CoA <=> CoA + 2-Methylacetoacetyl-CoA (R00927, EC 2.3.1.16). Catalysed by acetyl-CoA acyltransferase 2: ACAA2; acetyl-CoA acyltransferase: HADHB; acetyl-CoA acyltransferase 1: ACAA1.
* cis-beta-D-Glucosyl-2-hydroxycinnamate <=> cis-2-Hydroxycinnamate. cis-beta-D-Glucosyl-2-hydroxycinnamate + H2O <=> cis-2-Hydroxycinnamate + D-Glucose (R04998, EC 3.2.1.21). Catalysed by beta-glucosidase: 126032387.
* Acetaldehyde <=> Acetate. Acetaldehyde + NADP+ + H2O <=> Acetate + NADPH + H+ (R00711, EC 1.2.1.5). Catalysed by aldehyde dehydrogenase (NAD(P)+): ALDH3A1 (126013702), 126018797, ALDH3B1 (126019060).
* Very-long-chain acyl-CoA + Malonyl-CoA <=> Very-long-chain 3-oxoacyl-CoA. Very-long-chain acyl-CoA + Malonyl-CoA <=> Very-long-chain 3-oxoacyl-CoA + CO2 + CoA (R10825, EC 2.3.1.199). Catalysed by elongation of very long chain fatty acids protein 6: ELOVL6 (126027915); elongation of very long chain fatty acids protein 2: ELOVL2 (125996080); elongation of very long chain fatty acids protein 5: ELOVL5 (126013737); elongation of very long chain fatty acids protein 1: ELOVL1 (126011244); elongation of very long chain fatty acids protein 3: ELOVL3 (125994815); elongation of very long chain fatty acids protein 4: 126006604, ELOVL4 (126006751); elongation of very long chain fatty acids protein 7: ELOVL7 (126001555).
* Malonyl-CoA <=> Dodecanoyl-[acyl-carrier protein]. Malonyl-CoA + Acetyl-CoA <=> Dodecanoyl-[acyl-carrier protein] (R11671). Catalysed by [acyl-carrier-protein] S-malonyltransferase: MCAT.
* 4-Hydroxybenzoate + all-trans-Nonaprenyl diphosphate <=> 3-Nonaprenyl-4-hydroxybenzoate. all-trans-Nonaprenyl diphosphate + 4-Hydroxybenzoate <=> Diphosphate + 3-Nonaprenyl-4-hydroxybenzoate (R07273, EC 2.5.1.39). Catalysed by 4-hydroxybenzoate polyprenyltransferase: COQ2.
* (9Z,12Z,15Z)-Octadecatrienoic acid <=> Stearidonic acid. (9Z,12Z,15Z)-Octadecatrienoic acid + Reduced acceptor + Oxygen <=> Stearidonic acid + Acceptor + 2 H2O (R07861, EC 1.14.19.-). Catalysed by acyl-CoA 6-desaturase (Delta-6 desaturase): FADS2 (126017652).
* L-Aspartate <=> Oxaloacetate. L-Aspartate + 2-Oxoglutarate <=> Oxaloacetate + L-Glutamate (R00355, EC 2.6.1.1). Catalysed by aspartate aminotransferase, cytoplasmic: GOT1, GOT1L1; aspartate aminotransferase, mitochondrial: 126022095, GOT2.
* Pyruvate <=> Phosphoenolpyruvate. ATP + Pyruvate <=> ADP + Phosphoenolpyruvate (R00200, EC 2.7.1.40). Catalysed by pyruvate kinase: PKM (126015002); pyruvate kinase isozymes R/L: PKLR (126020141).

Name of this pathway: Biosynthesis of secondary metabolites - Suncus etruscus (white-toothed pygmy shrew)
KEGG pathway setr01110
Class: Pathway map
